Vitamin B6 metabolism in Lactobacillus buchneri ATCC 11577
Subsystem of AGORA 1.03 Lactobacillus buchneri ATCC 11577, a genome-scale metabolic model of Lactobacillus buchneri ATCC 11577. It holds 8 reactions and 8 genes.

1. 4-hydroxythreonine-4-phosphate dehydrogenase
   2-Amino-3-oxo-4-phosphonooxybutyrate + H+ -> 3-Amino-2-oxopropyl phosphate + CO2  (cytosol)

2. Erythrose 4-phosphate dehydrogenase, EC 1.2.1.72
   D-Erythrose 4-phosphate + H2O + NAD+ <-> 4-Phospho-D-erythronate + 2 H+ + NADH  (cytosol)
   Genes: 525318.3.peg.2399 or 525318.3.peg.801 or 525318.3.peg.829

3. Pyridoxine biosynthesis glutamine amidotransferase
   Glyceraldehyde 3-phosphate + L-glutamine + D-ribulose 5-phosphate(2-) -> L-glutamate(1-) + 3 H2O + H+ + phosphate + Pyridoxal 5-phosphate  (cytosol)
   Genes: 525318.3.peg.536 and 525318.3.peg.537

4. O-Phospho-4-hydroxy-L-threonine:2-oxoglutarate aminotransferase, EC 2.6.1.52
   L-glutamate(1-) + 2-Oxo-3-hydroxy-4-phosphobutanoate <-> 2-Oxoglutarate + O-Phospho-4-hydroxy-L-threonine  (cytosol)
   Genes: 525318.3.peg.16

5. 4-Hydroxy-L-threonine synthase, EC 4.2.3, 4.2.3.1
   H2O + O-Phospho-4-hydroxy-L-threonine -> 4-Hydroxy-L-threonine + phosphate  (cytosol)
   Genes: 525318.3.peg.857

6. Pyridoxamine Kinase, EC 2.7.1.35
   ATP + Pyridoxamine -> ADP + H+ + Pyridoxamine 5-phosphate  (cytosol)
   Genes: 525318.3.peg.763

7. Pyridoxal Kinase, EC 2.7.1.35
   ATP + Pyridoxal -> ADP + H+ + Pyridoxal 5-phosphate  (cytosol)
   Genes: 525318.3.peg.763

8. Pyridoxine Kinase, EC 2.7.1.35
   ATP + Pyridoxine -> ADP + H+ + Pyridoxine 5-phosphate  (cytosol)
   Genes: 525318.3.peg.763